Organism: Escherichia coli K-12 MG1655
Source: ECMDB

## Proteins
1-acyl-sn-glycerol-3-phosphate acyltransferase (plsC, b3018, P26647); Acyl carrier protein (acpP, b1094, P0A6A8); CDP-diacylglycerol--glycerol-3-phosphate 3-phosphatidyltransferase (pgsA, b1912, P0ABF8); Cardiolipin synthase (cls, b1249, P0A6H8); Glycerol-3-phosphate acyltransferase (plsB, b4041, P0A7A7); Glycerol-3-phosphate dehydrogenase [NAD(P)+] (gpsA, b3608, P0A6S7); Phosphatidate cytidylyltransferase (cdsA, b0175, P0ABG1); Phosphatidylglycerophosphatase A (pgpA, b0418, P18200); Phosphatidylglycerophosphatase B (pgpB, b1278, P0A924); Putative cardiolipin synthase ybhO (ybhO, b0789, P0AA84)

## Metabolites
CDP-DG(12:0(3-OH)/10:0(3-OH)); CL(12:0(3-OH)/10:0(3-OH)/12:0(3-OH)/10:0(3-OH)); Coenzyme A; Cytidine monophosphate; Cytidine triphosphate; DG(12:0(3-OH)/10:0/0:0); DG(19:1(9Z)/18:1(9Z)/0:0); Dihydroxyacetone phosphate; Glycerol; Glycerol 3-phosphate; Hydrogen ion; LPA(18:1(9Z)/0:0); NADP; NADPH; Octadecenoyl-CoA (N-C18:1CoA); PG(12:0(3-OH)/10:0(3-OH)); PGP(12:0(3-OH)/10:0(3-OH)); Phosphate; Pyrophosphate; Stearoyl-CoA; Water

## Reactions of these enzymes among the pathway's metabolites
1. Dihydroxyacetone phosphate + Hydrogen Ion + NADPH => NADP + Glycerol 3-phosphate; enzyme: Glycerol-3-phosphate dehydrogenase [NAD(P)+] (gpsA)
2. 2 DG(12:0(3-OH)/10:0/0:0) + Cytidine triphosphate + Hydrogen Ion => 2 CDP-DG(12:0(3-OH)/10:0(3-OH)) + Pyrophosphate; enzyme: Phosphatidate cytidylyltransferase (cdsA)
3. 2 CDP-DG(12:0(3-OH)/10:0(3-OH)) + Glycerol 3-phosphate => 2 PGP(12:0(3-OH)/10:0(3-OH)) + Cytidine monophosphate + Hydrogen Ion; enzyme: CDP-diacylglycerol--glycerol-3-phosphate 3-phosphatidyltransferase (pgsA)
4. 2 PGP(12:0(3-OH)/10:0(3-OH)) + Water => 2 PG(12:0(3-OH)/10:0(3-OH)) + Phosphate; enzyme: Phosphatidylglycerophosphatase A (pgpA), Phosphatidylglycerophosphatase B (pgpB)
5. 2 PG(12:0(3-OH)/10:0(3-OH)) => Glycerol + CL(12:0(3-OH)/10:0(3-OH)/12:0(3-OH)/10:0(3-OH)); enzyme: Cardiolipin synthase (cls), Putative cardiolipin synthase ybhO (ybhO)

Pathway: phospholipid biosynthesis (CL(12:0(3-OH)/10:0(3-OH)/12:0(3-OH)/10:0(3-OH))) (PW001913)